De Novo Triacylglycerol Biosynthesis TG(16:1(9Z)/18:2(9Z,12Z)/18:3(6Z,9Z,12Z)) (SMP0074317, PW075333)

Organism: Bos taurus
Category: Metabolic

Description
A triglyceride (TG, triacylglycerol, TAG, or triacylglyceride) is an ester derived from glycerol and three fatty acids. Triglycerides are the main constituents of body fat in humans and other animals, as well as vegetable fat. They are also present in the blood to enable the bidirectional transference of adipose fat and blood glucose from the liver, and are a major component of human skin oils (Wikipedia). De novo biosynthesis of triglycerides is also known as the phosphatidic acid pathway, and it is mainly associated with the liver and adipose tissue. All membrane-localized enzymes are coloured dark green in the image. First, dihydroxyacetone phosphate (or glycerone phosphate) from glycolysis is used by the cytosolic enzyme glycerol-3-phosphate dehydrogenase [NAD(+)] to synthesize sn-glycerol 3-phosphate. Second, the mitochondrial outer membrane enzyme glycerol-3-phosphate acyltransferase esterifies an acyl-group to the sn-1 position of sn-glycerol 3-phosphate to form 1-acyl-sn-glycerol 3-phosphate (lysophosphatidic acid or LPA). The next three steps are localized to the endoplasmic reticulum membrane. The enzyme 1-acyl-sn-glycerol-3-phosphate acyltransferase converts LPA into phosphatidic acid (1,2-diacyl-sn-glycerol 3-phosphate) by esterifying an acyl-group to the sn-2 position of the glycerol backbone. Next, magnesium-dependent phosphatidate phosphatase catalyzes the conversion of phosphatidic acid into diacylglycerol. Last, the enzyme diacylglycerol O-acyltransferase synthesizes triacylglycerol from diacylglycerol and a fatty acyl-CoA.

Steps
1. NADH + Dihydroxyacetone phosphate + Hydrogen Ion => NAD + Glycerol 3-phosphate; catalysed by Glycerol-3-phosphate dehydrogenase [NAD(+)], cytoplasmic (GPD1)
2. Palmitoleyl-CoA + Glycerol 3-phosphate => Coenzyme A + LPA(16:1(9Z)/0:0); catalysed by Dihydroxyacetone phosphate acyltransferase (GNPAT)
3. Transport: LPA(16:1(9Z)/0:0) [Mitochondrial Outer Membrane] => LPA(16:1(9Z)/0:0) [Endoplasmic Reticulum Membrane]
4. Linoleoyl-CoA + LPA(16:1(9Z)/0:0) => Coenzyme A + PA(16:1(9Z)/18:2(9Z,12Z)); catalysed by 1-acyl-sn-glycerol-3-phosphate acyltransferase alpha (AGPAT1)
5. PA(16:1(9Z)/18:2(9Z,12Z)) + Water => DG(16:1(9Z)/18:2(9Z,12Z)/0:0) + Phosphate; catalysed by Lipin 1 (LPIN1)
6. gamma-Linolenoyl-CoA + DG(16:1(9Z)/18:2(9Z,12Z)/0:0) => Coenzyme A + TG(16:1(9Z)/18:2(9Z,12Z)/18:3(6Z,9Z,12Z)); catalysed by Diacylglycerol O-acyltransferase 1 (DGAT1)

Linked pathways
Glycolysis via Dihydroxyacetone phosphate

Proteins
Glycerol-3-phosphate dehydrogenase [NAD(+)], cytoplasmic (GPD1, Q5EA88); Dihydroxyacetone phosphate acyltransferase (GNPAT, A4IF87); Lipin 1 (LPIN1, E1BPE8); Diacylglycerol O-acyltransferase 1 (DGAT1, Q8MK44); 1-acyl-sn-glycerol-3-phosphate acyltransferase alpha (AGPAT1, Q95JH2)

Metabolites
Coenzyme A; DG(16:1(9Z)/18:2(9Z,12Z)/0:0); Dihydroxyacetone phosphate; Glycerol 3-phosphate; Hydrogen Ion; LPA(16:1(9Z)/0:0); Linoleoyl-CoA; NAD; NADH; PA(16:1(9Z)/18:2(9Z,12Z)); Palmitoleyl-CoA; Phosphate; TG(16:1(9Z)/18:2(9Z,12Z)/18:3(6Z,9Z,12Z)); Water; gamma-Linolenoyl-CoA